One subsystem of Path2Models BMID000000141699, a genome-scale metabolic model of Nocardia farcinica (strain IFM 10152): 24 reactions and 37 genes.
The model assigns no subsystems; reactions are grouped by the KEGG pathway of their KEGG reaction, so a group may be only a fragment of its pathway. Arrows are two-way because the pipeline did not curate directions.

1. isocitrate hydro-lyase (cis-aconitate-forming), EC 4.2.1.3
   H2O + cis-aconitate(3-) ⇌ isocitrate(3-)  (intracellular)
   Genes: acnA [nfa34830]
   KEGG R01900

2. isocitrate glyoxylate-lyase (succinate-forming), EC 4.1.3.1
   isocitrate(3-) ⇌ succinate(2-) + glyoxylate  (intracellular)
   Genes: aceA [nfa52300]
   KEGG R00479

3. acetyl-CoA:glyoxylate C-acetyltransferase (thioester-hydrolysing, carboxymethyl-forming), EC 2.3.3.9, 4.1.3.2
   H2O + acetyl-CoA(4-) + glyoxylate ⇌ H(+) + CoA + (S)-malate  (intracellular)
   Genes: NFA_RS12540 [nfa25030]
   KEGG R00472

4. (S)-malate:NAD+ oxidoreductase, EC 1.1.1.299, 1.1.1.37, 1.1.1.38
   H(+) + NADH(2-) + oxaloacetate ⇌ NAD(+) + (S)-malate  (intracellular)
   Genes: NFA_RS18275 [nfa36620]
   KEGG R00342

5. glycine synthase, EC 1.4.4.2, 1.8.1.4, 2.1.2.10
   glycine + (6S)-5,6,7,8-tetrahydrofolate + NAD(+) ⇌ NADH(2-) + CO(2) + NH4(+) + (6R)-5,10-methylenetetrahydrofolate  (intracellular)
   Genes: gcvH [nfa24850] or gcvT [nfa16960]
   KEGG R01221

6. 5,10-Methylenetetrahydrofolate:glycine hydroxymethyltransferase, EC 2.1.2.1
   (6R)-5,10-methylenetetrahydrofolate + H2O + glycine ⇌ L-serine + (6S)-5,6,7,8-tetrahydrofolate  (intracellular)
   Genes: glyA [nfa48130] or gcvT [nfa16960]
   KEGG R00945

7. L-Serine:glyoxylate aminotransferase, EC 2.6.1.45
   L-serine + glyoxylate ⇌ glycine + 3-hydroxypyruvate  (intracellular)
   Genes: glyA [nfa48130]
   KEGG R00588

8. 10-Formyltetrahydrofolate amidohydrolase, EC 3.5.1.10
   H2O + 10-formyltetrahydrofolate(2-) ⇌ H(+) + formate + (6S)-5,6,7,8-tetrahydrofolate  (intracellular)
   Genes: purU [nfa52050]
   KEGG R00944

9. Glycolate:NAD+ oxidoreductase, EC 1.1.1.26, 1.1.1.29, 1.1.1.79
   H(+) + NADH(2-) + glyoxylate ⇌ glycolate + NAD(+)  (intracellular)
   Genes: NFA_RS05100 [nfa10070]
   KEGG R00717

10. Glycolate:oxygen 2-oxidoreductase, EC 1.1.3.-, 1.1.3.15
   hydrogen peroxide + glyoxylate ⇌ glycolate + dioxygen  (intracellular)
   Genes: NFA_RS05100 [nfa10070]
   KEGG R00475

11. 2-Phosphoglycolate phosphohydrolase, EC 3.1.3.18
   H2O + 2-phosphonatoglycolate(3-) ⇌ glycolate + phosphate  (intracellular)
   Genes: NFA_RS13460 [nfa26900]
   KEGG R01334

12. glycolate:NADP+ oxidoreductase, EC 1.1.1.26, 1.1.1.79
   H(+) + NADPH + glyoxylate ⇌ glycolate + NADP(+)  (intracellular)
   Genes: NFA_RS05100 [nfa10070]
   KEGG R00465

13. glycolate:acceptor 2-oxidoreductase, EC 1.1.99.14
   AH2 + glyoxylate ⇌ glycolate + an oxidized electron acceptor  (intracellular)
   Genes: NFA_RS05100 [nfa10070]
   KEGG R00476

14. hydrogen-peroxide:hydrogen-peroxide oxidoreductase, EC 1.11.1.21, 1.11.1.6
   2 H2O + dioxygen ⇌ 2 hydrogen peroxide  (intracellular)
   Genes: NFA_RS13540 [nfa27070] or NFA_RS27505 [nfa55390]
   KEGG R00009

15. D-Ribulose 1,5-bisphosphate oxygenase, EC 4.1.1.-, 4.1.1.39
   2 H(+) + 3-phospho-D-glycerate + 2-phosphonatoglycolate(3-) ⇌ D-ribulose 1,5-bisphosphate(4-) + dioxygen  (intracellular)
   Genes: NFA_RS01165 [nfa2280] or NFA_RS14690 [nfa29410]
   KEGG R03140

16. L-Glutamate:ammonia ligase (ADP-forming), EC 6.3.1.2
   H(+) + L-glutamine zwitterion + ADP + phosphate ⇌ NH4(+) + ATP + L-glutamate  (intracellular)
   Genes: glnA [nfa16600] or glnA [nfa16670] or glnT [nfa21040]
   KEGG R00253

17. citrate hydro-lyase (cis-aconitate-forming), EC 4.2.1.3, 4.2.1.4
   H2O + cis-aconitate(3-) ⇌ citrate  (intracellular)
   Genes: acnA [nfa34830]
   KEGG R01325

18. acetyl-CoA:oxaloacetate C-acetyltransferase (thioester-hydrolysing), EC 2.3.3.1, 2.3.3.3, 4.1.3.7
   H2O + acetyl-CoA(4-) + oxaloacetate ⇌ H(+) + CoA + citrate  (intracellular)
   Genes: NFA_RS03350 [nfa6580] or NFA_RS03360 [nfa6610] or NFA_RS23385 [nfa47160] or NFA_RS24985 [nfa50410]
   KEGG R00351

19. Acetyl-CoA:acetyl-CoA C-acetyltransferase, EC 2.3.1.16, 2.3.1.9
   CoA + acetoacetyl-CoA(4-) ⇌ 2 acetyl-CoA(4-)  (intracellular)
   Genes: NFA_RS05470 [nfa10750] or NFA_RS01465 [nfa2850] or NFA_RS17025 [nfa34130] or NFA_RS23975 [nfa48350] or NFA_RS02475 [nfa4890] or NFA_RS02630 [nfa5170] or NFA_RS02650 [nfa5210] or NFA_RS27040 [nfa54450] or NFA_RS27115 [nfa54600]
   KEGG R00238

20. ATP:(R)-glycerate 3-phosphotransferase, EC 2.7.1.31
   H(+) + 3-phospho-D-glycerate + ADP ⇌ D-glycerate + ATP  (intracellular)
   Genes: NFA_RS13790 [nfa27590] or NFA_RS27345 [nfa55070]
   KEGG R01514

21. (R)-Methylmalonyl-CoA CoA-carbonylmutase, EC 5.4.99.2
   succinyl-CoA(5-) ⇌ (R)-methylmalonyl-CoA(5-)  (intracellular)
   Genes: icmF [nfa10360] or scpA [nfa34660] or NFA_RS17310 [nfa34670]
   KEGG R00833

22. Methylmalonyl-CoA epimerase, EC 5.1.99.1
   (R)-methylmalonyl-CoA(5-) ⇌ (S)-methylmalonyl-CoA(5-)  (intracellular)
   Genes: mce [nfa10740]
   KEGG R02765

23. Propanoyl-CoA:carbon-dioxide ligase (ADP-forming), EC 6.4.1.3
   H(+) + (S)-methylmalonyl-CoA(5-) + ADP + phosphate ⇌ ATP + bicarbonate + propionyl-CoA(4-)  (intracellular)
   Genes: NFA_RS26445 [nfa53290] or NFA_RS05035 [nfa9940]
   KEGG R01859

24. (2S)-ethylmalonyl-CoA epimerase, EC 5.1.99.1
   (2S)-ethylmalonyl-CoA ⇌ (S)-ethylmalonyl-CoA  (intracellular)
   Genes: mce [nfa10740]
   KEGG R09979

Genes: acnA, NFA_RS03350, NFA_RS03360, NFA_RS23385, NFA_RS24985, NFA_RS18275, NFA_RS05470, NFA_RS01465, NFA_RS17025, NFA_RS23975, NFA_RS02475, NFA_RS02630, NFA_RS02650, NFA_RS27040, NFA_RS27115, glnA, glnT, NFA_RS13790, NFA_RS27345, glyA, gcvT, icmF, scpA, NFA_RS17310, mce, NFA_RS26445, NFA_RS05035, NFA_RS12540, aceA, purU, NFA_RS05100, NFA_RS13460, gcvH, NFA_RS13540, NFA_RS27505, NFA_RS01165, NFA_RS14690

Subsystem: Glyoxylate and dicarboxylate metabolism